Path2Models BMID000000141835: Terpenoid backbone biosynthesis
Organism: Gallibacterium anatis (strain UMN179)
15 reactions and 23 genes.
The model assigns no subsystems; reactions are grouped by the KEGG pathway of their KEGG reaction, so a group may be only a fragment of its pathway. Arrows are two-way because the pipeline did not curate directions.

1. 1-Deoxy-D-xylulose-5-phosphate pyruvate-lyase (carboxylating), EC 2.2.1.7
   H(+) + pyruvate + D-glyceraldehyde 3-phosphate <-> CO(2) + 1-deoxy-D-xylulose 5-phosphate(2-)  (intracellular)
   Genes: UMN179_00025 or MetaCyc_GHKG_24_MONOMER or MetaCyc_GHKG_1217_MONOMER

2. 1-Deoxy-D-xylulose-5-phosphate isomeroreductase, EC 1.1.1.267
   H(+) + NADPH + 1-deoxy-D-xylulose 5-phosphate(2-) <-> 2-C-methyl-D-erythritol 4-phosphate(2-) + NADP(+)  (intracellular)
   Genes: UMN179_01871 or MetaCyc_GHKG_1924_MONOMER

3. CTP: 2-C-Methyl-D-erythritol 4-phosphate cytidylyltransferase, EC 2.7.7.60
   H(+) + diphosphate(3-) + 4-CDP-2-C-methyl-D-erythritol(2-) <-> H(+) + 2-C-methyl-D-erythritol 4-phosphate(2-) + CTP(3-)  (intracellular)
   Genes: UMN179_01216 or UMN179_02139 or MetaCyc_GHKG_1256_MONOMER or MetaCyc_GHKG_2193_MONOMER

4. dimethyallyl diphosphate:NADP+ oxidoreductase, EC 1.17.1.2
   Dimethylallyl diphosphate + H2O + NADP(+) <-> H(+) + NADPH + 1-hydroxy-2-methyl-2-(E)-butenyl 4-diphosphate  (intracellular)
   Genes: UMN179_01336 or MetaCyc_GHKG_1386_MONOMER

5. (E)-4-hydroxy-3-methylbut-2-en-1-yl-diphosphate:oxidized ferredoxin oxidoreductase (hydrating), EC 1.17.7.1
   H(+) + 2-C-methyl-D-erythritol 2,4-cyclic diphosphate(2-) + 2 reduced ferredoxin <-> 2 oxidized ferredoxin + H2O + 1-hydroxy-2-methyl-2-(E)-butenyl 4-diphosphate  (intracellular)
   Genes: UMN179_00440 or MetaCyc_GHKG_448_MONOMER

6. R08210, EC 1.17.1.2
   Dimethylallyl diphosphate + H2O + NAD(+) <-> H(+) + NADH(2-) + 1-hydroxy-2-methyl-2-(E)-butenyl 4-diphosphate  (intracellular)
   Genes: UMN179_01336

7. isopentenyl-diphosphate:NAD(P)+ oxidoreductase, EC 1.17.1.2
   H2O + NADP(+) + Isopentenyl diphosphate <-> H(+) + NADPH + 1-hydroxy-2-methyl-2-(E)-butenyl 4-diphosphate  (intracellular)
   Genes: UMN179_01336 or MetaCyc_GHKG_1386_MONOMER

8. isopentenyl-diphosphate:NAD+ oxidoreductase, EC 1.17.1.2
   H2O + NAD(+) + Isopentenyl diphosphate <-> H(+) + NADH(2-) + 1-hydroxy-2-methyl-2-(E)-butenyl 4-diphosphate  (intracellular)
   Genes: UMN179_01336

9. ATP:4-(Cytidine 5'-diphospho)-2-C-methyl-D-erythritol 2-phosphotransferase, EC 2.7.1.148
   H(+) + 4-CDP-2-C-methyl-D-erythritol 2-phosphate + ADP <-> 4-CDP-2-C-methyl-D-erythritol(2-) + ATP  (intracellular)
   Genes: UMN179_02280 or MetaCyc_GHKG_2335_MONOMER

10. 2-Phospho-4-(cytidine 5'-diphospho)-2-C-methyl-D-erythritol CMP-lyase (cyclizing), EC 4.6.1.12
   4-CDP-2-C-methyl-D-erythritol 2-phosphate <-> 2-C-methyl-D-erythritol 2,4-cyclic diphosphate(2-) + CMP  (intracellular)
   Genes: UMN179_01215 or MetaCyc_GHKG_1255_MONOMER

11. Isopentenyl-diphosphate delta3-delta2-isomerase, EC 5.3.3.2
   Dimethylallyl diphosphate <-> Isopentenyl diphosphate  (intracellular)

12. GPPSYN-RXN, EC 2.5.1.1, 2.5.1.10, 2.5.1.29
   Dimethylallyl diphosphate + Isopentenyl diphosphate <-> Geranyl diphosphate + diphosphate(3-)  (intracellular)
   Genes: UMN179_00024

13. Geranyl-diphosphate:isopentenyl-diphosphate geranyltrans-transferase, EC 2.5.1.1, 2.5.1.10, 2.5.1.29
   Geranyl diphosphate + Isopentenyl diphosphate <-> diphosphate(3-) + Farnesyl diphosphate  (intracellular)
   Genes: UMN179_00024 or MetaCyc_GHKG_23_MONOMER

14. (2E,6E)-farnesyl-diphosphate:isopentenyl-diphosphate cistransferase (adding 8 isopentenyl units), EC 2.5.1.31
   Farnesyl diphosphate + 8 Isopentenyl diphosphate <-> 8 diphosphate(3-) + Undecaprenyl diphosphate  (intracellular)
   Genes: UMN179_01872 or MetaCyc_GHKG_1467_MONOMER

15. (2E,6E)-farnesyl-diphosphate:isopentenyl-diphosphate farnesyltranstransferase (adding 5 isopentenyl units), EC 2.5.1.90
   Farnesyl diphosphate + 5 Isopentenyl diphosphate <-> 5 diphosphate(3-) + all-trans-Octaprenyl diphosphate  (intracellular)
   Genes: UMN179_00983 or MetaCyc_GHKG_1013_MONOMER